One subsystem of AGORA2 Escherichia coli 5 0588, a genome-scale metabolic model of Escherichia coli 5 0588, version 2.01: 10 reactions and 6 genes.

1. N-Acetyl-D-galactosaminyl-(N-acetylneuraminyl)-D-galactosyl-D-glucosylceramide Hydrolase
   N-Acetyl-D-galactosaminyl-1,4-beta-N-acetylneuraminyl-2,3-alpha-D- galactosyl-1,4-beta-D-glucosylceramide + Water <-> N-acetylneuraminate + GA2  (cytosol)
   Genes: WP_000871517.1

2. (N-Acetylneuraminyl)-D-galactosyl-D-glucosylceramide hydrolase
   beta-D-Galactosyl-1,4-beta-D-glucosylceramide + N-acetylneuraminate <-> alpha-N-acetylneuraminosyl-(2->3)-beta-D-galactosyl-(1->4)-beta-D-glucosylceramide(1-) + Water  (cytosol)
   Genes: WP_000871517.1

3. beta-D-Galactosyl-1,4-beta-D-glucosylceramide galactohydrolase
   beta-D-Galactosyl-1,4-beta-D-glucosylceramide + Water <-> D-Galactose + D-glucosyl-N-acylsphingosine  (cytosol)
   Genes: EC50588_RS03070

4. beta-D-Galactosyl-1,4-beta-D-glucosylceramide galactohydrolase
   beta-D-Galactosyl-1,4-beta-D-glucosylceramide + Water <-> beta D-Galactose + D-glucosyl-N-acylsphingosine  (cytosol)
   Genes: EC50588_RS03070

5. Sialidase, Cytosol (Neu2)
   N-acetylneuraminosyl-D-galactosyl-N-acetyl-D-galactosaminyl-(N-acetylneuraminosyl)-D-galactosyl-D-glucosylceramide dianion + Water -> N-acetylneuraminate + ganglioside GM1  (cytosol)
   Genes: WP_000871517.1

6. Serine C-Palmitoyltransferase, EC 2.3.1.50
   proton + Palmitoyl-CoA (n-C16:0CoA) + L-serine -> (2S)-1-hydroxy-3-oxooctadecan-2-aminium + Carbon dioxide + Coenzyme A  (cytosol)
   Genes: WP_000184821.1

7. S-Adenosyl-L-Methionine:Methylethanolamine Phosphate N-Methyltransferase, EC 2.1.1.103
   N-methylethanolaminium phosphate(1-) + S-Adenosyl-L-methionine <-> Phosphodimethylethanolamine + S-Adenosyl-L-homocysteine + 2 proton  (cytosol)
   Genes: WP_000139045.1

8. S-Adenosyl-L-Methionine:Phosphodimethylethanolamine N-Methyltransferase, EC 2.1.1.103
   Phosphodimethylethanolamine + S-Adenosyl-L-methionine <-> S-Adenosyl-L-homocysteine + choline phosphate(1-)  (cytosol)
   Genes: WP_000139045.1

9. Sphingomyelin Phosphodiesterase, EC 3.1.4.12
   Water + sphingomyelin betaine -> choline phosphate(1-) + N-acylsphingosine + proton  (cytosol)
   Genes: EC50588_RS05450

10. Sphingomyelin Synthase (Homo Sapiens)
   N-acylsphingosine + Phosphatidylcholine -> diglyceride + sphingomyelin betaine  (cytosol)
   Genes: WP_000461661.1

Subsystem: Sphingolipid metabolism